Microbial metabolism in diverse environments - Persicimonas caeni (part 2 of 2)
KEGG pathway pcay01120
Organism: Persicimonas caeni (Prokaryotes > Bacteria > Deltaproteobacteria > Persicimonas)
Derived from the reference map by orthology, which does not show that the pathway is active here.

Further reactions
4-Aminobutanoate <=> Succinate semialdehyde. 4-Aminobutanoate + 2-Oxoglutarate <=> Succinate semialdehyde + L-Glutamate (R01648, EC 2.6.1.19). Catalysed by 4-aminobutyrate aminotransferase / (S)-3-amino-2-methylpropionate transaminase / 5-aminovalerate transaminase: FRD00_18300.
L-Glutamate <=> L-Glutamyl-tRNA(Glu). tRNA(Glu) + L-Glutamate + ATP <=> L-Glutamyl-tRNA(Glu) + Diphosphate + AMP (R05578, EC 6.1.1.17). Catalysed by glutamyl-tRNA synthetase: gluQ (FRD00_09305), FRD00_27865.
L-Glutamyl-tRNA(Glu) <=> (S)-4-Amino-5-oxopentanoate. L-Glutamyl-tRNA(Glu) + NADPH + H+ <=> (S)-4-Amino-5-oxopentanoate + tRNA(Glu) + NADP+ (R04109, EC 1.2.1.70). Catalysed by glutamyl-tRNA reductase: FRD00_26970.
(S)-4-Amino-5-oxopentanoate <=> 5-Aminolevulinate. 5-Aminolevulinate <=> (S)-4-Amino-5-oxopentanoate (R02272, EC 5.4.3.8). Catalysed by glutamate-1-semialdehyde 2,1-aminomutase: hemL (FRD00_26885).
5-Aminolevulinate <=> Porphobilinogen. 2 5-Aminolevulinate <=> Porphobilinogen + 2 H2O (R00036, EC 4.2.1.24). Catalysed by porphobilinogen synthase: hemB (FRD00_26895).
Porphobilinogen <=> Hydroxymethylbilane. 4 Porphobilinogen + H2O <=> Hydroxymethylbilane + 4 Ammonia (R00084, EC 2.5.1.61). Catalysed by hydroxymethylbilane synthase: hemC (FRD00_26965).
Hydroxymethylbilane <=> Uroporphyrinogen III. Hydroxymethylbilane <=> Uroporphyrinogen III + H2O (R03165, EC 4.2.1.75). Catalysed by uroporphyrinogen-III synthase: FRD00_26960.
Isocitrate <=> Glyoxylate. Isocitrate <=> Succinate + Glyoxylate (R00479, EC 4.1.3.1). Catalysed by isocitrate/methylisocitrate lyase: aceA (FRD00_06540).
Isocitrate <=> 2-Oxoglutarate. Isocitrate + NAD+ <=> 2-Oxoglutarate + CO2 + NADH + H+ (R00709, EC 1.1.1.41). Catalysed by isocitrate dehydrogenase (NAD+): FRD00_08645.
3-Phospho-D-glycerate <=> 3-Phosphonooxypyruvate. 3-Phospho-D-glycerate + NAD+ <=> 3-Phosphonooxypyruvate + NADH + H+ (R01513, EC 1.1.1.95). Catalysed by D-3-phosphoglycerate dehydrogenase / 2-oxoglutarate reductase: FRD00_07930.
D-Fructose 6-phosphate <=> D-Fructose 1,6-bisphosphate. Diphosphate + D-Fructose 6-phosphate <=> Orthophosphate + D-Fructose 1,6-bisphosphate (R00764, EC 2.7.1.90). Catalysed by ATP-dependent phosphofructokinase / diphosphate-dependent phosphofructokinase: FRD00_04805, FRD00_06515.
D-Ribose 5-phosphate <=> 5-Phospho-alpha-D-ribose 1-diphosphate. ATP + D-Ribose 5-phosphate <=> AMP + 5-Phospho-alpha-D-ribose 1-diphosphate (R01049, EC 2.7.6.1). Catalysed by ribose-phosphate pyrophosphokinase: FRD00_04870, FRD00_05135, FRD00_07255, FRD00_26065, FRD00_26790.
Glutaconyl-1-CoA <=> Crotonoyl-CoA. Glutaconyl-1-CoA <=> Crotonoyl-CoA + CO2 (R03028, EC 1.3.8.6, 7.2.4.5). Catalysed by glutaconyl-CoA/methylmalonyl-CoA decarboxylase subunit gamma: FRD00_02780.
D-Lysine <=> 6-Amino-2-oxohexanoate. D-Lysine + 2-Oxo acid <=> 6-Amino-2-oxohexanoate + D-Amino acid (R02851, EC 2.6.1.21). Catalysed by D-alanine transaminase: FRD00_26645.
L-Serine <=> O-Acetyl-L-serine. L-Serine + Acetyl-CoA <=> O-Acetyl-L-serine + CoA (R00586, EC 2.3.1.30). Catalysed by serine O-acetyltransferase: cysE (FRD00_22320).
Hydrogen sulfide + O-Acetyl-L-serine <=> Acetate + L-Cysteine. O-Acetyl-L-serine + Hydrogen sulfide <=> L-Cysteine + Acetate (R00897, EC 2.5.1.47). Catalysed by cysteine synthase: cysK (FRD00_22315), FRD00_25645.
L-Serine <=> 5,10-Methylenetetrahydromethanopterin. L-Serine + 5,6,7,8-Tetrahydromethanopterin <=> 5,10-Methylenetetrahydromethanopterin + Glycine + H2O (R09099, EC 2.1.2.1). Catalysed by glycine hydroxymethyltransferase: FRD00_27300.
2-Phospho-D-glycerate <=> 3-Phospho-D-glycerate (R01518, EC 5.4.2.12). Catalysed by 2,3-bisphosphoglycerate-independent phosphoglycerate mutase: FRD00_27800, FRD00_29540.
alpha-D-Glucose 6-phosphate <=> beta-D-Fructose 6-phosphate (R02740, EC 5.3.1.9). Catalysed by glucose-6-phosphate isomerase: FRD00_28280.
Toluate <=> cis-1,2-Dihydroxy-4-methylcyclohexa-3,5-diene-1-carboxylate. Toluate + Oxygen + NADPH + H+ <=> cis-1,2-Dihydroxy-4-methylcyclohexa-3,5-diene-1-carboxylate + NADP+ (R05291, EC 1.14.12.-). Catalysed by benzoate/toluate 1,2-dioxygenase subunit beta: FRD00_29870.
Homogentisate <=> 4-Maleylacetoacetate. Homogentisate + Oxygen <=> 4-Maleylacetoacetate (R02519, EC 1.13.11.5). Catalysed by homogentisate 1,2-dioxygenase: FRD00_16220, FRD00_23665.
4-Maleylacetoacetate <=> 4-Fumarylacetoacetate (R03181, EC 5.2.1.2). Catalysed by maleylacetoacetate isomerase: maiA (FRD00_25625).
Benzoate <=> (1R,6S)-1,6-Dihydroxycyclohexa-2,4-diene-1-carboxylate. Benzoate + NADPH + H+ + Oxygen <=> (1R,6S)-1,6-Dihydroxycyclohexa-2,4-diene-1-carboxylate + NADP+ (R05622, EC 1.14.12.10). Catalysed by benzoate/toluate 1,2-dioxygenase subunit beta: FRD00_29870.
L-Aspartate 4-semialdehyde <=> (2S,4S)-4-Hydroxy-2,3,4,5-tetrahydrodipicolinate. L-Aspartate 4-semialdehyde + Pyruvate <=> (2S,4S)-4-Hydroxy-2,3,4,5-tetrahydrodipicolinate + H2O (R10147, EC 4.3.3.7). Catalysed by 4-hydroxy-tetrahydrodipicolinate synthase: FRD00_27085.
3-Hydroxypimeloyl-CoA <=> 3-Oxopimeloyl-CoA. 3-Hydroxypimeloyl-CoA + NAD+ <=> 3-Oxopimeloyl-CoA + NADH + H+ (R05305, EC 1.1.1.35). Catalysed by 3-hydroxyacyl-CoA dehydrogenase / enoyl-CoA hydratase / 3-hydroxybutyryl-CoA epimerase: FRD00_08285, fadJ; 3-hydroxyacyl-CoA dehydrogenase: FRD00_04300.
3-Oxopimeloyl-CoA <=> Glutaryl-CoA. 3-Oxopimeloyl-CoA + CoA <=> Glutaryl-CoA + Acetyl-CoA (R05586, EC 2.3.1.16). Catalysed by acetyl-CoA acyltransferase: FRD00_04305, FRD00_05585, FRD00_08315, FRD00_09625.
Xanthine <=> Urate. Xanthine + NAD+ + H2O <=> Urate + NADH + H+ (R02103, EC 1.17.1.4). Catalysed by xanthine dehydrogenase small subunit: FRD00_03635; xanthine dehydrogenase large subunit: FRD00_03630.
5-Hydroxyisourate <=> 5-Hydroxy-2-oxo-4-ureido-2,5-dihydro-1H-imidazole-5-carboxylate. 5-Hydroxyisourate + H2O <=> 5-Hydroxy-2-oxo-4-ureido-2,5-dihydro-1H-imidazole-5-carboxylate (R06601, EC 3.5.2.17). Catalysed by 5-hydroxyisourate hydrolase: uraH (FRD00_12995).
(S)-Allantoin <=> Allantoate. (S)-Allantoin + H2O <=> Allantoate (R02425, EC 3.5.2.5). Catalysed by allantoinase: allB (FRD00_12985).
Allantoate <=> (S)-Ureidoglycolate + Urea. Allantoate + H2O <=> (S)-Ureidoglycolate + Urea (R02422, EC 3.5.3.4). Catalysed by allantoicase: alc (FRD00_12990).
Ammonia <=> L-Glutamine. ATP + L-Glutamate + Ammonia <=> ADP + Orthophosphate + L-Glutamine (R00253, EC 6.3.1.2). Catalysed by glutamine synthetase: glnA (FRD00_27050).
Acrylic acid <=> Acrylamide. Acrylic acid + Ammonia <=> Acrylamide + H2O (R05551, EC 3.5.1.4). Catalysed by amidase: FRD00_01015, FRD00_18200.
3'-Phosphoadenylyl sulfate <=> Adenylyl sulfate. 3'-Phosphoadenylyl sulfate + H2O <=> Adenylyl sulfate + Orthophosphate (R00508, EC 3.1.3.7). Catalysed by 3'(2'), 5'-bisphosphate nucleotidase: cysQ (FRD00_23470); bifunctional oligoribonuclease and PAP phosphatase NrnA: FRD00_27010.
O-Succinyl-L-homoserine + Hydrogen sulfide <=> L-Homocysteine + Succinate (R01288, EC 2.5.1.48). Catalysed by cystathionine gamma-synthase: FRD00_08455.
Hydrogen sulfide <=> Polysulfide. n Hydrogen sulfide + n Quinone <=> Polysulfide + n Hydroquinone (R10152, EC 1.8.5.4). Catalysed by sulfide:quinone oxidoreductase: FRD00_19800.
Thiosulfate <=> Sulfite. Thiosulfate + Cyanide ion <=> Sulfite + Thiocyanate (R01931, EC 2.8.1.1). Catalysed by thiosulfate/3-mercaptopyruvate sulfurtransferase: FRD00_22210, FRD00_24605; thiosulfate sulfurtransferase: FRD00_01685.
D-Glucose 1-phosphate <=> UDP-glucose. UTP + D-Glucose 1-phosphate <=> Diphosphate + UDP-glucose (R00289, EC 2.7.7.9). Catalysed by UTP--glucose-1-phosphate uridylyltransferase: galU (FRD00_03735), FRD00_03825.
UDP-glucose <=> UDP-glucuronate. UDP-glucose + H2O + 2 NAD+ <=> UDP-glucuronate + 2 NADH + 2 H+ (R00286, EC 1.1.1.22). Catalysed by UDPglucose 6-dehydrogenase: FRD00_18905.
(R)-Lactate <=> Pyruvate. (R)-Lactate + NAD+ <=> Pyruvate + NADH + H+ (R00704, EC 1.1.1.28). Catalysed by D-lactate dehydrogenase: FRD00_05235.
Ethanol <=> Acetaldehyde. Ethanol + NADP+ <=> Acetaldehyde + NADPH + H+ (R00746, EC 1.1.1.2). Catalysed by alcohol dehydrogenase (NADP+): FRD00_16205.
D-Fructose 1-phosphate <=> Glycerone phosphate. D-Fructose 1-phosphate <=> Glycerone phosphate + D-Glyceraldehyde (R02568, EC 4.1.2.13). Catalysed by fructose-bisphosphate aldolase, class I: FRD00_21955.
beta-D-Glucose <=> beta-D-Glucose 6-phosphate. ATP + beta-D-Glucose <=> ADP + beta-D-Glucose 6-phosphate (R01600, EC 2.7.1.2). Catalysed by glucokinase: FRD00_15035.
alpha-D-Glucose <=> alpha-D-Glucose 6-phosphate. ATP + alpha-D-Glucose <=> ADP + alpha-D-Glucose 6-phosphate (R01786, EC 2.7.1.2). Catalysed by glucokinase: FRD00_15035.
D-Glucose 1-phosphate <=> alpha-D-Glucose 6-phosphate (R00959, EC 5.4.2.2). Catalysed by phosphomannomutase / phosphoglucomutase: FRD00_18935.
Butanal <=> Butanoyl-CoA. Butanal + CoA + NAD+ <=> Butanoyl-CoA + NADH + H+ (R01172, EC 1.2.1.10). Catalysed by acetaldehyde dehydrogenase: FRD00_17520.
Butanoyl-CoA <=> Crotonoyl-CoA. Butanoyl-CoA + NAD+ <=> Crotonoyl-CoA + NADH + H+ (R01171, EC 1.3.1.44). Catalysed by enoyl-[acyl-carrier protein] reductase / trans-2-enoyl-CoA reductase (NAD+): FRD00_12975.
Benzoyl phosphate <=> Benzoate. Benzoyl phosphate + H2O <=> Benzoate + Orthophosphate (R01421, EC 3.6.1.7). Catalysed by acylphosphatase: FRD00_18610.
Cholesterol <=> Cholest-4-en-3-one. Cholesterol + Oxygen <=> Cholest-4-en-3-one + Hydrogen peroxide (R01459, EC 1.1.3.6). Catalysed by cholesterol oxidase: FRD00_07055, FRD00_10120.
Pyridoxine <=> Pyridoxal. Pyridoxine + NADP+ <=> Pyridoxal + NADPH + H+ (R01708, EC 1.1.1.65). Catalysed by pyridoxine 4-dehydrogenase: FRD00_18030.
Pyridoxamine <=> Pyridoxal. Pyridoxamine + H2O + Oxygen <=> Pyridoxal + Ammonia + Hydrogen peroxide (R01710, EC 1.4.3.5). Catalysed by pyridoxamine 5'-phosphate oxidase: FRD00_01680, pdxH (FRD00_21740).
Pyridoxine <=> Pyridoxal. Pyridoxine + Oxygen <=> Pyridoxal + Hydrogen peroxide (R01711, EC 1.4.3.5). Catalysed by pyridoxamine 5'-phosphate oxidase: FRD00_01680, pdxH.
L-Homoserine <=> O-Phospho-L-homoserine. ATP + L-Homoserine <=> ADP + O-Phospho-L-homoserine (R01771, EC 2.7.1.39). Catalysed by homoserine kinase: FRD00_09895.
O-Phospho-L-homoserine <=> L-Threonine. O-Phospho-L-homoserine + H2O <=> L-Threonine + Orthophosphate (R01466, EC 4.2.3.1). Catalysed by threonine synthase: thrC (FRD00_09900).
L-Threonine <=> Glycine. L-Threonine <=> Glycine + Acetaldehyde (R00751, EC 4.1.2.48). Catalysed by threonine aldolase: ltaE (FRD00_22770).
L-Homoserine <=> L-Aspartate 4-semialdehyde. L-Homoserine + NAD+ <=> L-Aspartate 4-semialdehyde + NADH + H+ (R01773, EC 1.1.1.3). Catalysed by bifunctional aspartokinase / homoserine dehydrogenase 1: thrA.
L-Homoserine <=> L-Aspartate 4-semialdehyde. L-Homoserine + NADP+ <=> L-Aspartate 4-semialdehyde + NADPH + H+ (R01775, EC 1.1.1.3). Catalysed by bifunctional aspartokinase / homoserine dehydrogenase 1: thrA.
6-Hydroxyhexanoic acid <=> Adipate semialdehyde. 6-Hydroxyhexanoic acid + NADP+ <=> Adipate semialdehyde + NADPH + H+ (R05231, EC 1.1.1.2). Catalysed by alcohol dehydrogenase (NADP+): FRD00_16205.
LL-2,6-Diaminoheptanedioate <=> meso-2,6-Diaminoheptanedioate (R02735, EC 5.1.1.7). Catalysed by diaminopimelate epimerase: dapF (FRD00_28845).
meso-2,6-Diaminoheptanedioate <=> L-Lysine. meso-2,6-Diaminoheptanedioate <=> L-Lysine + CO2 (R00451, EC 4.1.1.20). Catalysed by diaminopimelate decarboxylase: FRD00_10485; bifunctional diaminopimelate decarboxylase / aspartate kinase: FRD00_21630.
D-Allose 6-phosphate <=> D-Allulose 6-phosphate (R09030, EC 5.3.1.6). Catalysed by ribose 5-phosphate isomerase B: rpiB.
3-Hydroxy-3-(4-methylpent-3-en-1-yl)glutaryl-CoA <=> 7-Methyl-3-oxo-6-octenoyl-CoA. 3-Hydroxy-3-(4-methylpent-3-en-1-yl)glutaryl-CoA <=> 7-Methyl-3-oxo-6-octenoyl-CoA + Acetate (R08090, EC 4.1.3.4). Catalysed by hydroxymethylglutaryl-CoA lyase: FRD00_08370.
7-Methyl-3-oxo-6-octenoyl-CoA <=> 5-Methylhex-4-enoyl-CoA + Acetyl-CoA. 7-Methyl-3-oxo-6-octenoyl-CoA + CoA <=> 5-Methylhex-4-enoyl-CoA + Acetyl-CoA (R08091, EC 2.3.1.16). Catalysed by acetyl-CoA acyltransferase: FRD00_04305, FRD00_05585, FRD00_08315, FRD00_09625.
(2E)-5-Methylhexa-2,4-dienoyl-CoA <=> 3-Hydroxy-5-methylhex-4-enoyl-CoA. (2E)-5-Methylhexa-2,4-dienoyl-CoA + H2O <=> 3-Hydroxy-5-methylhex-4-enoyl-CoA (R08093, EC 4.2.1.17). Catalysed by 3-hydroxyacyl-CoA dehydrogenase / enoyl-CoA hydratase / 3-hydroxybutyryl-CoA epimerase: FRD00_08285, fadJ.
3-Hydroxy-5-methylhex-4-enoyl-CoA <=> 5-Methyl-3-oxo-4-hexenoyl-CoA. 3-Hydroxy-5-methylhex-4-enoyl-CoA + NAD+ <=> 5-Methyl-3-oxo-4-hexenoyl-CoA + NADH + H+ (R08094, EC 1.1.1.35). Catalysed by 3-hydroxyacyl-CoA dehydrogenase / enoyl-CoA hydratase / 3-hydroxybutyryl-CoA epimerase: FRD00_08285, fadJ.
5-Methyl-3-oxo-4-hexenoyl-CoA <=> 3-Methylcrotonyl-CoA. 5-Methyl-3-oxo-4-hexenoyl-CoA + CoA <=> 3-Methylcrotonyl-CoA + Acetyl-CoA (R08095, EC 2.3.1.16). Catalysed by acetyl-CoA acyltransferase: FRD00_04305, FRD00_05585, FRD00_08315, FRD00_09625.
2,3,4,5-Tetrahydrodipicolinate <=> (2S,4S)-4-Hydroxy-2,3,4,5-tetrahydrodipicolinate. 2,3,4,5-Tetrahydrodipicolinate + NAD+ + H2O <=> (2S,4S)-4-Hydroxy-2,3,4,5-tetrahydrodipicolinate + NADH + H+ (R04198, EC 1.17.1.8). Catalysed by 4-hydroxy-tetrahydrodipicolinate reductase: FRD00_27080.
2,3,4,5-Tetrahydrodipicolinate <=> (2S,4S)-4-Hydroxy-2,3,4,5-tetrahydrodipicolinate. 2,3,4,5-Tetrahydrodipicolinate + NADP+ + H2O <=> (2S,4S)-4-Hydroxy-2,3,4,5-tetrahydrodipicolinate + NADPH + H+ (R04199, EC 1.17.1.8). Catalysed by 4-hydroxy-tetrahydrodipicolinate reductase: FRD00_27080.
Protoanemonin <=> cis-Acetylacrylate. Protoanemonin + H2O <=> cis-Acetylacrylate (R05510, EC 3.1.1.45). Catalysed by carboxymethylenebutenolidase: FRD00_24240.
2,3,4,5-Tetrahydrodipicolinate <=> N-Succinyl-2-L-amino-6-oxoheptanedioate. Succinyl-CoA + 2,3,4,5-Tetrahydrodipicolinate + H2O <=> CoA + N-Succinyl-2-L-amino-6-oxoheptanedioate (R04365, EC 2.3.1.117). Catalysed by 2,3,4,5-tetrahydropyridine-2,6-dicarboxylate N-succinyltransferase: FRD00_21480.
N-Succinyl-LL-2,6-diaminoheptanedioate <=> N-Succinyl-2-L-amino-6-oxoheptanedioate. N-Succinyl-LL-2,6-diaminoheptanedioate + 2-Oxoglutarate <=> N-Succinyl-2-L-amino-6-oxoheptanedioate + L-Glutamate (R04475, EC 2.6.1.17). Catalysed by acetylornithine/N-succinyldiaminopimelate aminotransferase: FRD00_26535.
cis-4-Carboxymethylenebut-2-en-4-olide <=> 2-Maleylacetate. cis-4-Carboxymethylenebut-2-en-4-olide + H2O <=> 2-Maleylacetate (R03893, EC 3.1.1.45). Catalysed by carboxymethylenebutenolidase: FRD00_24240.
1,2-Dichloroethane <=> 2-Chloroethanol. 1,2-Dichloroethane + H2O <=> 2-Chloroethanol + Hydrochloric acid (R05284, EC 3.8.1.5). Catalysed by haloalkane dehalogenase: FRD00_16330, FRD00_17830, FRD00_24620.
Chloroacetaldehyde <=> Chloroacetic acid. Chloroacetaldehyde + NAD+ + H2O <=> Chloroacetic acid + NADH + H+ (R05286, EC 1.2.1.3). Catalysed by aldehyde dehydrogenase (NAD+): FRD00_14620.
2-Chloroethanol <=> Chloroacetaldehyde. 2-Chloroethanol + 2 Ferricytochrome cL <=> Chloroacetaldehyde + 2 Ferrocytochrome cL + 2 H+ (R09128, EC 1.1.2.7). Catalysed by methanol dehydrogenase (cytochrome c) subunit 2: FRD00_19075.
trans-1,3-Dichloropropene <=> trans-3-Chloro-2-propene-1-ol. trans-1,3-Dichloropropene + H2O <=> trans-3-Chloro-2-propene-1-ol + Hydrochloric acid (R05367, EC 3.8.1.5). Catalysed by haloalkane dehalogenase: FRD00_16330, FRD00_17830, FRD00_24620.
trans-3-Chloroallyl aldehyde <=> trans-3-Chloroacrylic acid. trans-3-Chloroallyl aldehyde + H2O <=> trans-3-Chloroacrylic acid + 2 H+ (R05237, EC 1.2.1.3). Catalysed by aldehyde dehydrogenase (NAD+): FRD00_14620.
cis-1,3-Dichloropropene <=> cis-3-Chloro-2-propene-1-ol. cis-1,3-Dichloropropene + H2O <=> cis-3-Chloro-2-propene-1-ol + Hydrochloric acid (R05368, EC 3.8.1.5). Catalysed by haloalkane dehalogenase: FRD00_16330, FRD00_17830, FRD00_24620.
cis-3-Chloroallyl aldehyde <=> cis-3-Chloroacrylic acid. cis-3-Chloroallyl aldehyde + H2O <=> cis-3-Chloroacrylic acid + 2 H+ (R05238, EC 1.2.1.3). Catalysed by aldehyde dehydrogenase (NAD+): FRD00_14620.
1,3,4,6-Tetrachloro-1,4-cyclohexadiene <=> 2,4,5-Trichloro-2,5-cyclohexadiene-1-ol. 1,3,4,6-Tetrachloro-1,4-cyclohexadiene + H2O <=> 2,4,5-Trichloro-2,5-cyclohexadiene-1-ol + Hydrochloric acid (R05369, EC 3.8.1.5). Catalysed by haloalkane dehalogenase: FRD00_16330, FRD00_17830, FRD00_24620.
2,4,5-Trichloro-2,5-cyclohexadiene-1-ol <=> 2,5-Dichloro-2,5-cyclohexadiene-1,4-diol. 2,4,5-Trichloro-2,5-cyclohexadiene-1-ol + H2O <=> 2,5-Dichloro-2,5-cyclohexadiene-1,4-diol + Hydrochloric acid (R05370, EC 3.8.1.5). Catalysed by haloalkane dehalogenase: FRD00_16330, FRD00_17830, FRD00_24620.
Benzoylacetyl-CoA <=> Benzoyl-CoA. Benzoylacetyl-CoA + CoA <=> Benzoyl-CoA + Acetyl-CoA (R05506, EC 2.3.1.16). Catalysed by acetyl-CoA acyltransferase: FRD00_04305, FRD00_05585, FRD00_08315, FRD00_09625.
4-Chlorocatechol <=> 3-Chloro-cis,cis-muconate. 4-Chlorocatechol + Oxygen <=> 3-Chloro-cis,cis-muconate (R04258, EC 1.13.11.1). Catalysed by catechol 1,2-dioxygenase: FRD00_26505.
cis-2-Chloro-4-carboxymethylenebut-2-en-1,4-olide <=> 2-Chloromaleylacetate. cis-2-Chloro-4-carboxymethylenebut-2-en-1,4-olide + H2O <=> 2-Chloromaleylacetate (R05511, EC 3.1.1.45). Catalysed by carboxymethylenebutenolidase: FRD00_24240.
trans-4-Carboxymethylenebut-2-en-4-olide <=> 2-Maleylacetate. trans-4-Carboxymethylenebut-2-en-4-olide + H2O <=> 2-Maleylacetate (R06838, EC 3.1.1.45). Catalysed by carboxymethylenebutenolidase: FRD00_24240.
2,5-Dichloro-carboxymethylenebut-2-en-4-olide <=> 2,5-Dichloro-4-oxohex-2-enedioate. 2,5-Dichloro-carboxymethylenebut-2-en-4-olide + H2O <=> 2,5-Dichloro-4-oxohex-2-enedioate (R06835, EC 3.1.1.45). Catalysed by carboxymethylenebutenolidase: FRD00_24240.
2-Phenylacetamide <=> Phenylacetic acid. 2-Phenylacetamide + H2O <=> Phenylacetic acid + Ammonia (R02540, EC 3.5.1.4). Catalysed by amidase: FRD00_01015, FRD00_18200.
beta-1,2,3,4,5,6-Hexachlorocyclohexane <=> beta-2,3,4,5,6-Pentachlorocyclohexanol. beta-1,2,3,4,5,6-Hexachlorocyclohexane + H2O <=> beta-2,3,4,5,6-Pentachlorocyclohexanol + Hydrochloric acid (R07669, EC 3.8.1.5). Catalysed by haloalkane dehalogenase: FRD00_16330, FRD00_17830, FRD00_24620.
beta-2,3,4,5,6-Pentachlorocyclohexanol <=> beta-2,3,5,6-Tetrachloro-1,4-cyclohexanediol. beta-2,3,4,5,6-Pentachlorocyclohexanol + H2O <=> beta-2,3,5,6-Tetrachloro-1,4-cyclohexanediol + Hydrochloric acid (R07670, EC 3.8.1.5). Catalysed by haloalkane dehalogenase: FRD00_16330, FRD00_17830, FRD00_24620.
Thiobenzamide <=> Thiobenzamide S-oxide. Thiobenzamide + Oxygen + NADPH + H+ <=> Thiobenzamide S-oxide + NADP+ + H2O (R07836, EC 1.14.13.-). Catalysed by monooxygenase: FRD00_01025.
Thiobenzamide S-oxide <=> Thiobenzamide S,S-dioxide. Thiobenzamide S-oxide + NADPH + H+ + Oxygen <=> Thiobenzamide S,S-dioxide + NADP+ + H2O (R07837, EC 1.14.13.-). Catalysed by monooxygenase: FRD00_01025.
Benzamide <=> Benzoate. Benzamide + H2O <=> Benzoate + Ammonia (R05590, EC 3.5.1.4). Catalysed by amidase: FRD00_01015, FRD00_18200.
Links (R)-(+)-Citronellal and Citronellate. (R)-(+)-Citronellal + NAD+ + H2O <=> Citronellate + NADH + H+ (R08087, EC 1.2.1.-). Catalysed by citronellol/citronellal dehydrogenase: FRD00_12520; citronellol/citronellal dehydrogenase: FRD00_10230.
Citronellyl-CoA <=> Geranoyl-CoA. Citronellyl-CoA + Acceptor <=> Geranoyl-CoA + Reduced acceptor (R08089, EC 1.3.99.-). Catalysed by citronellyl-CoA dehydrogenase: FRD00_24265.
Links (S)-(-)-Citronellal and Citronellate. (S)-(-)-Citronellal + NAD+ + H2O <=> Citronellate + NADH + H+ (R08096, EC 1.2.1.-). Catalysed by citronellol/citronellal dehydrogenase: FRD00_12520; citronellol/citronellal dehydrogenase: FRD00_10230.
2-Fluorobenzoate <=> 2-Fluorocyclohexadiene-cis,cis-1,2-diol-1-carboxylate. 2-Fluorobenzoate + NADH + H+ + Oxygen <=> 2-Fluorocyclohexadiene-cis,cis-1,2-diol-1-carboxylate + NAD+ (R08100, EC 1.14.12.10). Catalysed by benzoate/toluate 1,2-dioxygenase subunit beta: FRD00_29870.
2-Fluorobenzoate <=> 6-Fluorocyclohexadiene-cis,cis-1,2-diol-1-carboxylate. 2-Fluorobenzoate + NADH + H+ + Oxygen <=> 6-Fluorocyclohexadiene-cis,cis-1,2-diol-1-carboxylate + NAD+ (R08101, EC 1.14.12.10). Catalysed by benzoate/toluate 1,2-dioxygenase subunit beta: FRD00_29870.
3-Fluorocatechol <=> 2-Fluoro-cis,cis-muconate. 3-Fluorocatechol + Oxygen <=> 2-Fluoro-cis,cis-muconate (R08114, EC 1.13.11.1). Catalysed by catechol 1,2-dioxygenase: FRD00_26505.
5-Fluoromuconolactone <=> 2-Maleylacetate. 5-Fluoromuconolactone + H2O <=> 2-Maleylacetate + Hydrofluoric acid (R08120, EC 3.1.1.45). Catalysed by carboxymethylenebutenolidase: FRD00_24240.
4-Fluorocatechol <=> 3-Fluoro-cis,cis-muconate. 4-Fluorocatechol + Oxygen <=> 3-Fluoro-cis,cis-muconate (R08115, EC 1.13.11.1). Catalysed by catechol 1,2-dioxygenase: FRD00_26505.
4-Fluoromuconolactone <=> 2-Maleylacetate. 4-Fluoromuconolactone + H2O <=> 2-Maleylacetate + Hydrofluoric acid (R08121, EC 3.1.1.45). Catalysed by carboxymethylenebutenolidase: FRD00_24240.
3-Fluorobenzoate <=> 3-Fluorocyclohexadiene-cis,cis-1,2-diol-1-carboxylate. 3-Fluorobenzoate + NADH + Oxygen + H+ <=> 3-Fluorocyclohexadiene-cis,cis-1,2-diol-1-carboxylate + NAD+ (R08108, EC 1.14.12.10). Catalysed by benzoate/toluate 1,2-dioxygenase subunit beta: FRD00_29870.
3-Fluorobenzoate <=> 5-Fluorocyclohexadiene-cis,cis-1,2-diol-1-carboxylate. 3-Fluorobenzoate + NADH + H+ + Oxygen <=> 5-Fluorocyclohexadiene-cis,cis-1,2-diol-1-carboxylate + NAD+ (R08109, EC 1.14.12.10). Catalysed by benzoate/toluate 1,2-dioxygenase subunit beta: FRD00_29870.
4-Fluorobenzoate <=> 4-Fluorocyclohexadiene-cis,cis-1,2-diol-1-carboxylate. 4-Fluorobenzoate + NADH + H+ + Oxygen <=> 4-Fluorocyclohexadiene-cis,cis-1,2-diol-1-carboxylate + NAD+ (R08110, EC 1.14.12.10). Catalysed by benzoate/toluate 1,2-dioxygenase subunit beta: FRD00_29870.
Ethanol <=> Acetaldehyde. Ethanol + 2 Ferricytochrome cL <=> Acetaldehyde + 2 Ferrocytochrome cL + 2 H+ (R09127, EC 1.1.2.7). Catalysed by methanol dehydrogenase (cytochrome c) subunit 2: FRD00_19075.
Tetrachlorocatechol <=> Tetrachloro-cis,cis-muconate. Tetrachlorocatechol + Oxygen <=> Tetrachloro-cis,cis-muconate (R09134, EC 1.13.11.1). Catalysed by catechol 1,2-dioxygenase: FRD00_26505.
2,3,5-Trichlorodienelactone <=> 2,3,5-Trichloromaleylacetate. 2,3,5-Trichlorodienelactone + H2O <=> 2,3,5-Trichloromaleylacetate (R09136, EC 3.1.1.45). Catalysed by carboxymethylenebutenolidase: FRD00_24240.
3-Chloro-2-methyldienelactone <=> 3-Chloro-2-methylmaleylacetate. 3-Chloro-2-methyldienelactone + H2O <=> 3-Chloro-2-methylmaleylacetate (R09220, EC 3.1.1.45). Catalysed by carboxymethylenebutenolidase: FRD00_24240.
2-Chloro-5-methyl-cis-dienelactone <=> 2-Chloro-5-methylmaleylacetate. 2-Chloro-5-methyl-cis-dienelactone + H2O <=> 2-Chloro-5-methylmaleylacetate (R09222, EC 3.1.1.45). Catalysed by carboxymethylenebutenolidase: FRD00_24240.
Links beta-Citronellol and (R)-(+)-Citronellal. beta-Citronellol + NAD+ <=> (R)-(+)-Citronellal + NADH + H+ (R10125, EC 1.1.1.-). Catalysed by citronellol/citronellal dehydrogenase: FRD00_12520; citronellol/citronellal dehydrogenase: FRD00_10230.
Links (-)-Citronellol and (S)-(-)-Citronellal. (-)-Citronellol + NAD+ <=> (S)-(-)-Citronellal + NADH + H+ (R10126, EC 1.1.1.-). Catalysed by citronellol/citronellal dehydrogenase: FRD00_12520; citronellol/citronellal dehydrogenase: FRD00_10230.
3,24-Dioxocholest-4-en-26-oyl-CoA <=> 3-Oxochol-4-en-24-oyl-CoA. 3,24-Dioxocholest-4-en-26-oyl-CoA + CoA <=> 3-Oxochol-4-en-24-oyl-CoA + Propanoyl-CoA (R13467, EC 2.3.1.16). Catalysed by acetyl-CoA acyltransferase: FRD00_04305, FRD00_05585, FRD00_08315, FRD00_09625.
3,22-Dioxochol-4-en-24-oyl-CoA <=> 3-Oxopregnene-20-carboxyl-CoA. 3,22-Dioxochol-4-en-24-oyl-CoA + CoA <=> 3-Oxopregnene-20-carboxyl-CoA + Acetyl-CoA (R13471, EC 2.3.1.16). Catalysed by acetyl-CoA acyltransferase: FRD00_04305, FRD00_05585, FRD00_08315, FRD00_09625.
3-[(3aS,4S,5R,7aS)-5-Hydroxy-7a-methyl-1-oxooctahydro-1H-inden-4-yl]-3-oxopropanoyl-CoA <=> (3aS,4S,5R,7aS)-5-Hydroxy-7a-methyl-1-oxooctahydro-1H-indene-4-carboxyl-CoA + Acetyl-CoA. 3-[(3aS,4S,5R,7aS)-5-Hydroxy-7a-methyl-1-oxooctahydro-1H-inden-4-yl]-3-oxopropanoyl-CoA + CoA <=> (3aS,4S,5R,7aS)-5-Hydroxy-7a-methyl-1-oxooctahydro-1H-indene-4-carboxyl-CoA + Acetyl-CoA (R13479, EC 2.3.1.16). Catalysed by acetyl-CoA acyltransferase: FRD00_04305, FRD00_05585, FRD00_08315, FRD00_09625.
9-Carboxy-6-methyl-3,7-dioxononanoyl-CoA <=> 7-Carboxy-4-methyl-5-oxoheptanoyl-CoA. 9-Carboxy-6-methyl-3,7-dioxononanoyl-CoA + CoA <=> 7-Carboxy-4-methyl-5-oxoheptanoyl-CoA + Acetyl-CoA (R13483, EC 2.3.1.16). Catalysed by acetyl-CoA acyltransferase: FRD00_04305, FRD00_05585, FRD00_08315, FRD00_09625.

Modules complete in this genome
Pentose phosphate pathway, non-oxidative phase, fructose-6P => ribose-5P (M00007)
Phosphate acetyltransferase-acetate kinase pathway, acetyl-CoA => acetate (M00579)
CAM (Crassulacean acid metabolism), dark (M00168)
